One subsystem of AGORA2 Helicobacter pylori HUP B14, a genome-scale metabolic model of Helicobacter pylori HUP B14, version 2.01: 24 reactions and 32 genes.
Reactions are grouped by the subsystem they have in other AGORA2 strains.

- 1-Pyrroline-4-hydroxy-2-carboxylate + H2O + H+ <-> 2,5-Dioxopentanoate + Ammonium in the cytoplasm. 1-Pyrroline-4-hydroxy-2-carboxylate aminohydrolase (decyclizing) (EC 3.5.4.22), encoded by HPB14_RS07195. MetaNetX MNXR93752.
- 5-Deoxyadenosine + H2O -> 5-deoxyribose + Adenine in the cytoplasm. 5-deoxyadenosine nuclosidase, no gene assigned.
- N(2)-acetyl-L-ornithine + Carbamoyl phosphate -> N-Acetyl-L-citrulline + phosphate in the cytoplasm. N-acetylornithine carbamoyltransferase (EC 2.1.3.9), encoded by HPB14_RS01745 or WP_001177259.1. MetaNetX MNXR8742.
- S-Adenosyl-L-methionine + H+ -> S-Adenosylmethioninamine + CO2 in the cytoplasm. Adenosylmethionine Decarboxylase (EC 4.1.1.50), no gene assigned. Rhea 15984; KEGG R00178; MetaNetX MNXR95455.
- 4-Guanidinobutanamide + H2O -> 4-Guanidinobutanoate + Ammonium in the cytoplasm. amidase (EC 3.5.1.4), encoded by HPB14_RS01460. MetaNetX MNXR81677.
- 4-Aminobutanoate + L-arginine <-> 4-Guanidinobutanoate + Ornithine in the cytoplasm. L-Arginine:glycine amidinotransferase, encoded by WP_001155008.1 or HPB14_RS07145.
- 2-Oxoglutarate + Ornithine -> L-Glutamate 5-semialdehyde + L-glutamate in the cytoplasm. ornithine transaminase (EC 2.6.1.13), no gene assigned. MetaNetX MNXR32050.
- H2O + 2-Phenylacetamide -> Ammonium + phenylacetate in the cytoplasm. amidase (EC 3.5.1.4), encoded by HPB14_RS01460. MetaNetX MNXR81678.
- Acetamide + H2O -> Acetate + Ammonium in the cytoplasm. amidase (EC 3.5.1.4), encoded by HPB14_RS01460. MetaNetX MNXR81680.
- Acrylamide + H2O -> acrylate + Ammonium in the cytoplasm. amidase (EC 3.5.1.4), encoded by HPB14_RS01460. MetaNetX MNXR81681.
- L-arginine + H+ -> agmatinium(2+) + CO2 in the cytoplasm. arginine decarboxylase (EC 4.1.1.19), encoded by HPB14_RS04800 or WP_001158567.1. MetaNetX MNXR778.
- agmatinium(2+) + H2O -> N-Carbamoylputrescine + Ammonium in the cytoplasm. Agmantine deiminase (EC 3.5.3.12), encoded by HPB14_RS00260 or WP_000827272.1. MetaNetX MNXR81576.
- creatinine + H2O + H+ <-> N-Methylhydantoin + Ammonium in the cytoplasm. Creatinine iminohydrolase, encoded by HPB14_RS02660 or WP_000825020.1 or HPB14_RS02670.
- 2-Oxoglutarate + erythro-4-hydroxy-L-glutamate(1-) -> 4-hydroxy-2-oxoglutarate(2-) + L-glutamate in the cytoplasm. L-Erythro-4-Hydroxyglutamate:2-Oxoglutarate Aminotransferase (EC 2.6.1.1), encoded by WP_000967347.1 or HPB14_RS03325. MetaNetX MNXR33771.
- 4-hydroxy-2-oxoglutarate(2-) <-> glyoxylate + Pyruvate in the cytoplasm. 2-dehydro-3-deoxy-phosphogluconate aldolase (EC 4.1.2.14), encoded by (HPB14_RS05150 and HPB14_RS05150) or HPB14_RS05150. MetaNetX MNXR1487.
- gamma-glutamyl-gamma-butyraldehyde + H2O + NADP+ <-> gamma-glutamyl-gamma aminobutyric acid + 2 H+ + NADPH in the cytoplasm. gamma-glutamyl-gamma aminobutyric acid dehydrogenase (EC 1.2.1.-), encoded by HPB14_RS05635 or WP_000860856.1. MetaNetX MNXR2598.
- gamma-glutamyl-gamma-butyraldehyde + H2O + NAD+ <-> gamma-glutamyl-gamma aminobutyric acid + 2 H+ + NADH in the cytoplasm. Gamma-glutamyl-gamma aminobutyric acid dehydrogenase, NAD (EC 1.2.1.-), encoded by HPB14_RS05635 or WP_000860856.1. MetaNetX MNXR85589.
- ATP + Reduced glutathione + Spermidine -> ADP + Glutathionylspermidine + H+ + phosphate in the cytoplasm. Glutathionylspermidine synthetase (EC 6.3.1.8), encoded by WP_001197184.1. MetaNetX MNXR2823.
- 5-Methylthioadenosine + H2O -> 5-Methylthio-D-ribose + Adenine in the cytoplasm. methylthioadenosine nucleosidase (EC 3.2.2.16), no gene assigned. MetaNetX MNXR3638.
- NADP+ + L-proline <-> 1-Pyrroline-5-carboxylate + 2 H+ + NADPH in the cytoplasm. L-ProlineNADP+ 5-oxidoreductase (EC 1.5.1.2), encoded by HPB14_RS05485 or WP_000404470.1. MetaNetX MNXR7299.
- NAD+ + L-proline -> 1-Pyrroline-5-carboxylate + 2 H+ + NADH in the cytoplasm. L-ProlineNAD+ 5-Oxidoreductase (EC 1.5.1.2, 1.5.99.8), encoded by HPB14_RS05485 or WP_000404470.1. Rhea 14108; KEGG R01248; MetaNetX MNXR102303.
- FAD + L-proline -> 1-Pyrroline-5-carboxylate + FADH2 + H+ in the cytoplasm. Proline Dehydrogenase (EC 1.5.-.-, 1.5.99.8), encoded by HPB14_RS00280. KEGG R10507; MetaNetX MNXR103187.
- trans-4-hydroxy-L-proline + FAD <-> L-1-Pyrroline-3-hydroxy-5-carboxylate + FADH2 + H+ in the cytoplasm. Proline dehydrogenase (trans-4-Hydroxy-L-proline) (EC 1.5.99.8), encoded by HPB14_RS00280. MetaNetX MNXR85051.
- H2O + 2 H+ + Urea -> CO2 + 2 Ammonium in the cytoplasm. urease (EC 3.5.1.5), encoded by (HPB14_RS00360 and HPB14_RS00360 and HPB14_RS00355) or ((HPB14_RS00335 or WP_000238755.1) and (HPB14_RS00340 or WP_041199460.1) and HPB14_RS00330 and (WP_000583099.1 or HPB14_RS00345)) or HPB14_RS02885. MetaNetX MNXR84402.

Subsystem: Arginine and proline metabolism